SRR22360832_bin.28 (ParkinsonLab/Chicken_microbiome): aromatic biogenic amine degradation (bacteria)
Organism: an organism or community that the file does not name
25 reactions and 2 genes.

1. 2,5-dioxopentanoate:NADP+ 5-oxidoreductase (rxn00196_c0), EC 1.2.1.3, 1.1.1.70
   H2O + NADP + 2,5-Dioxopentanoate <=> 2 H+ + 2-Oxoglutarate + NADPH  (cytosol)
   Genes: k141_157282_17524_15416 or k141_211720_6733_7974

2. Acetaldehyde:NAD+ oxidoreductase (rxn00506_c0), EC 1.2.1.3, 1.1.1.70
   H2O + NAD + Acetaldehyde => 2 H+ + NADH + Acetate  (cytosol)
   Genes: k141_157282_17524_15416

3. 3-aminopropanal:NAD+ oxidoreductase (rxn00653_c0), EC 1.2.1.3, 1.1.1.70
   2 H+ + NADH + beta-Alanine <=> H2O + NAD + 3-Aminopropanal  (cytosol)
   Genes: k141_157282_17524_15416

4. D-Glyceraldehyde:NAD+ oxidoreductase (rxn01286_c0), EC 1.2.1.3, 1.1.1.70
   H2O + NAD + D-Glyceraldehyde => 2 H+ + NADH + Glycerate  (cytosol)
   Genes: k141_157282_17524_15416

5. 4-Aminobutyraldehyde:NAD+ oxidoreductase (rxn01459_c0), EC 1.2.1.3, 1.1.1.70
   H2O + NADP + 4-Aminobutanal => 2 H+ + NADPH + GABA  (cytosol)
   Genes: k141_157282_17524_15416

6. 4-aminobutanal:NAD+ 1-oxidoreductase (rxn01851_c0), EC 1.2.1.3, 1.1.1.70
   H2O + NAD + 4-Aminobutanal => 2 H+ + NADH + GABA  (cytosol)
   Genes: k141_157282_17524_15416

7. Indole-3-acetaldehyde:NAD+ oxidoreductase (rxn01937_c0), EC 1.2.1.3, 1.1.1.70
   H2O + NAD + Indoleacetaldehyde <=> 2 H+ + NADH + Indoleacetate  (cytosol)
   Genes: k141_157282_17524_15416

8. 2-Propyn-1-al:NAD+ oxidoreductase (rxn02106_c0), EC 1.2.1.3, 1.1.1.70
   H2O + NAD + 2-Propyn-1-al <=> 2 H+ + NADH + Propynoate  (cytosol)
   Genes: k141_157282_17524_15416

9. D-Glucuronolactone:NAD+ oxidoreductase (rxn02122_c0), EC 1.2.1.3, 1.1.1.70
   2 H2O + NAD + Glucurone => 3 H+ + NADH + D-Glucarate  (cytosol)
   Genes: k141_157282_17524_15416

10. 4-Trimethylammoniobutanal:NAD+ 1-oxidoreductase (rxn02350_c0), EC 1.2.1.3, 1.1.1.70
   H2O + NAD + 4-Trimethylammoniobutanal <=> 2 H+ + NADH + gamma-butyrobetaine  (cytosol)
   Genes: k141_157282_17524_15416

11. 3,4-Dihydroxyphenylacetaldehyde:NAD+ oxidoreductase (rxn02364_c0), EC 1.2.1.3, 1.1.1.70
   H2O + NAD + Protocatechuatealdehyde <=> 2 H+ + NADH + Homoprotocatechuate  (cytosol)
   Genes: k141_157282_17524_15416

12. (S)-Methylmalonate semialdehyde:NAD+ oxidoreductase (rxn02729_c0), EC 1.2.1.3, 1.1.1.70
   H2O + NAD + 3-Oxo-2-methylpropanoate <=> 2 H+ + NADH + Methylmalonate  (cytosol)
   Genes: k141_157282_17524_15416

13. Imidazole acetaldehyde:NAD+ oxidoreductase (rxn02853_c0), EC 1.2.1.3, 1.1.1.70
   H2O + NAD + Imidazole acetaldehyde <=> 2 H+ + NADH + 4-Imidazoleacetate  (cytosol)
   Genes: k141_157282_17524_15416

14. 3alpha,7alpha-Dihydroxy-5beta-cholestan-26-al:NAD+ oxidoreductase (rxn03106_c0), EC 1.2.1.3, 1.1.1.70
   H2O + NAD + 3alpha,7alpha-Dihydroxy-5beta-cholestan-26-al <=> 2 H+ + NADH + 3alpha,7alpha-Dihydroxy-5beta-cholestanate  (cytosol)
   Genes: k141_157282_17524_15416

15. 3,4-Dihydroxymandelaldehyde:NAD+ oxidoreductase (rxn03335_c0), EC 1.2.1.3, 1.1.1.70
   H2O + NAD + 3,4-Dihydroxymandelaldehyde <=> 2 H+ + NADH + Dihydroxymandelic acid  (cytosol)
   Genes: k141_157282_17524_15416

16. 3-Methoxy-4-hydroxyphenylglycolaldehyde:NAD+ oxidoreductase (rxn03343_c0), EC 1.2.1.3, 1.1.1.70
   H2O + NAD + 3-Methoxy-4-hydroxyphenylglycolaldehyde <=> 2 H+ + NADH + Vanillylmandelic acid  (cytosol)
   Genes: k141_157282_17524_15416

17. 5-Hydroxyindoleacetaldehyde:NAD+ oxidoreductase (rxn03354_c0), EC 1.2.1.3, 1.1.1.70
   H2O + NAD + 5-Hydroxyindoleacetaldehyde <=> 2 H+ + NADH + 5-Hydroxyindoleacetate  (cytosol)
   Genes: k141_157282_17524_15416

18. N4-Acetylaminobutanal:NAD+ oxidoreductase (rxn03423_c0), EC 1.2.1.3, 1.1.1.70
   H2O + NAD + N4-Acetylaminobutanal <=> 2 H+ + NADH + 4-Acetamidobutanoate  (cytosol)
   Genes: k141_157282_17524_15416

19. Chloroacetaldehyde:NAD+ oxidoreductase (rxn03598_c0), EC 1.2.1.3, 1.1.1.70
   H2O + NAD + 2-Chloroethanal <=> 2 H+ + NADH + Chloroacetic acid  (cytosol)
   Genes: k141_157282_17524_15416

20. Aldehyde:NAD+ oxidoreductase (rxn04234_c0), EC 1.2.1.3, 1.1.1.70
   H2O + NAD + Perillaldehyde <=> 2 H+ + NADH + Perillic acid  (cytosol)
   Genes: k141_157282_17524_15416

21. 1-octanal dehydrogenase (NAD+) (rxn09975_c0), EC 1.2.1.3, 1.1.1.70
   H2O + NAD + octanal <=> 2 H+ + NADH + octanoate  (cytosol)
   Genes: k141_157282_17524_15416

22. fatty aldehyde dehydrogenase (rxn19124_c0), EC 1.2.1.3, 1.1.1.70
   H2O + NAD + 1-Octanal <=> 2 H+ + NADH + octanoate  (cytosol)
   Genes: k141_157282_17524_15416

23. aldehyde dehydrogenase, putative / antiquitin, putative (rxn31363_c0), EC 1.2.1.3, 1.1.1.70
   H2O + Acetaldehyde + NADP => 2 H+ + Acetate + NADPH  (cytosol)
   Genes: k141_157282_17524_15416

24. 3-Butyn-1-al:NAD+ oxidoreductase (rxn33160_c0), EC 1.2.1.3, 1.1.1.70
   H2O + NAD + 3-Butyn-1-al <=> 2 H+ + NADH + 3-Butynoate  (cytosol)
   Genes: k141_157282_17524_15416

25. ALDEHYDE DEHYDROGENASE (rxn38862_c0), EC 1.2.1.3, 1.1.1.70
   H2O + NAD + 2-Oxopropanal => 2 H+ + Pyruvate + NADH  (cytosol)
   Genes: k141_157282_17524_15416

Genes: k141_157282_17524_15416, k141_211720_6733_7974